ethylene glycol degradation in an organism or community that the file does not name
Subsystem of Rectum.out.p_ctg.gfa.seq.fa.len.circular.fa.160 (ParkinsonLab/ChickenGIT_modeling), a genome-scale metabolic model of an organism or community that the file does not name. It holds 4 reactions and 2 genes.

reaction | equation | compartment | EC | gene rule | PMID
1,2-Ethanediol:NAD+ oxidoreductase | NAD + 1,2-Ethanediol <=> H+ + NADH + Glycolaldehyde | cytosol | 1.1.1.77 | Rectum_out_p_ctg_gfa_seq_fa_len_circular_843_2000 or Rectum_out_p_ctg_gfa_seq_fa_len_circular_920247_917677 | -
Propane-1,2-diol:NAD+ oxidoreductase | NAD + 1,2-Propanediol <=> H+ + NADH + L-Lactaldehyde | cytosol | 1.1.1.77 | Rectum_out_p_ctg_gfa_seq_fa_len_circular_843_2000 or Rectum_out_p_ctg_gfa_seq_fa_len_circular_920247_917677 | -
(S)-Propane-1,2-diol:NAD+ oxidoreductase | NAD + (2S)-propane-1,2-diol <=> H+ + NADH + L-Lactaldehyde | cytosol | 1.1.1.77 | Rectum_out_p_ctg_gfa_seq_fa_len_circular_843_2000 or Rectum_out_p_ctg_gfa_seq_fa_len_circular_920247_917677 | -
(R)-Propane-1,2-diol:NAD+ oxidoreductase | NAD + (R)-1,2-Propanediol <=> H+ + NADH + D-Lactaldehyde | cytosol | 1.1.1.77 | Rectum_out_p_ctg_gfa_seq_fa_len_circular_843_2000 or Rectum_out_p_ctg_gfa_seq_fa_len_circular_920247_917677 | -

Genes: Rectum_out_p_ctg_gfa_seq_fa_len_circular_843_2000, Rectum_out_p_ctg_gfa_seq_fa_len_circular_920247_917677